469618.10 (emmamglass/ProbioticsAndWomensHealth): Histidine metabolism
Organism: Fusobacterium varium ATCC 27725
7 reactions and 11 genes.
The model file names no subsystems; reactions are grouped by the subsystem or pathway that their identifiers have in BiGG, VMH, KEGG or MetaCyc, so a group may be only a fragment of its pathway.
Gene identifiers with a prefix, such as cpf:CPF_0801, appear to be sequence matches in KEGG and can belong to other species.

reaction | equation | compartment | EC | gene rule | PMID
rxn30698_c: HISTIDPHOS-RXN | L-histidinol-phosphate + H2O => L-Histidinol + Phosphate | cytosol | 3.1.3.15 | cpf:CPF_0801 or kpf:IX53_07900 or fva:FV113G1_19580 | -
rxn02085_c: 4,5-Dihydro-4-oxo-5-imidazolepropanoate hydro-lyase | 4-Imidazolone-5-propanoate <=> Urocanate + H2O | cytosol | 4.2.1.49 | fva:FV113G1_28160 | -
rxn00867_c: L-Histidine Ammonia-Lyase (Urocanate-Forming) | L-Histidine => Urocanate + NH3 | cytosol | 4.3.1.3 | fva:FV113G1_28170 | -
rxn01642_c: 4-imidazolone-5-propanoate amidohydrolase | H2O + 4-Imidazolone-5-propanoate => N-Formimino-L-glutamate | cytosol | 3.5.2.7 | fva:FV113G1_28150 or cfm:BJL90_01675 | -
rxn32347_c: L-Histidine Carboxy-Lyase (Histamine-Forming) | H+ + L-Histidine => Histamine + CO2 | cytosol | 4.1.1.22, 4.1.1.28 | fva:FV113G1_26110 | -
rxn19830_c: GLUTAMIDOTRANS-RXN | phosphoribulosylformimino-AICAR-phosphate + L-Glutamine => D-erythro-imidazol-glycerol-phosphate + L-Glutamate + H+ + AICAR | cytosol | 2.4.2.-, 4.1.3.-, 4.3.2.10 | rsy:RSUY_05230 | -
rxn01639_c: N-Formimino-L-glutamate formiminohydrolase | Formamide + L-Glutamate => N-Formimino-L-glutamate + H2O | cytosol | 3.5.3.8 | ful:C4N20_11830 or fva:FV113G1_32810 | -

Genes: cpf:CPF_0801, kpf:IX53_07900, fva:FV113G1_19580, fva:FV113G1_28160, fva:FV113G1_28170, fva:FV113G1_28150, cfm:BJL90_01675, ful:C4N20_11830, fva:FV113G1_32810, fva:FV113G1_26110, rsy:RSUY_05230